One subsystem of AGORA2 Escherichia coli MP021561 3, a genome-scale metabolic model of Escherichia coli MP021561 3, version 2.01: 5 reactions and 9 genes.

1. Propanoate:CoA ligase (AMP-forming) irreversible
   ATP + H+ + Propionate => Propinol adenylate + Diphosphate  (cytosol)
   Genes: ECMP0215613_RS25095 or WP_000078239.1

2. Propinol Adenylate:Coa Ligase (AMP-Forming) Ec:6.2.1.17 Ec:6.2.1.1
   Propinol adenylate + CoA <=> AMP + H+ + Propanoyl-CoA  (cytosol)
   Genes: ECMP0215613_RS25095 or WP_000078239.1
   MetaNetX MNXR5630

3. ATP:(R)-Glycerate 3-Phosphotransferase Ec:2.7.1.31
   ATP + D-glycerate => 3-Phospho-D-glycerate + ADP + H+  (cytosol)
   Genes: (WP_001299416.1 or ECMP0215613_RS05660 or WP_001315307.1) or (ECMP0215613_RS11995 or ECMP0215613_RS15485 or WP_000789751.1)
   MetaNetX MNXR2756

4. Isocitrate:NADP+ Oxidoreductase (Decarboxylating) Ec:1.1.1.42
   Isocitrate + NADP+ <=> oxalatosuccinate(3-) + H+ + NADPH  (cytosol)
   Genes: ECMP0215613_RS09410
   KEGG R01899; MetaNetX MNXR105340

5. Oxalosuccinate:NADP+ Oxidoreductase (Decarboxylating) Ec:1.1.1.42
   oxalatosuccinate(3-) + H+ => 2-Oxoglutarate + CO2  (cytosol)
   Genes: ECMP0215613_RS09410
   KEGG R00268; MetaNetX MNXR105305

Genes: ECMP0215613_RS09410, ECMP0215613_RS25095, WP_000078239.1, WP_001299416.1, ECMP0215613_RS05660, WP_001315307.1, ECMP0215613_RS11995, ECMP0215613_RS15485, WP_000789751.1

Subsystem: Unassigned